One subsystem of Lactobacillus casei UW4 (Tjmoutinho/Lactobacillus), a genome-scale metabolic model of Lacticaseibacillus casei UW4: 52 reactions and 39 genes.
The model file names no subsystems; reactions are grouped by the subsystem or pathway that their identifiers have in BiGG, VMH, KEGG or MetaCyc, so a group may be only a fragment of its pathway.

1. ATP phosphohydrolase (protein-secreting), EC 3.6.1.15, 3.6.1.3, 3.6.1.5
   H2O + ATP → ADP + Phosphate + H+  (cytosol)
   Genes: 1051661_._3_._peg_._1895 or 1051661_._3_._peg_._2526

2. guanosine-3',5'-bis(diphosphate) 3'-diphosphohydrolase, EC 3.1.7.2
   H2O + Guanosine 3',5'-bis(diphosphate) → PPi + GDP  (cytosol)
   Genes: 1051661_._3_._peg_._1493

3. ATP:AMP phosphotransferase, EC 2.7.4.3
   ATP + AMP + H+ ⇌ 2 ADP  (cytosol)
   Genes: 1051661_._3_._peg_._2390

4. 2'-Deoxyguanosine 5'-triphosphate:oxydized-thioredoxin 2'-oxidoreductase, EC 1.17.4.2
   GTP + trdrd → H2O + dGTP + trdox  (cytosol)
   Genes: 1051661_._3_._peg_._157

5. ATP:dGDP phosphotransferase, EC 2.7.4.6
   ATP + dGDP ⇌ ADP + dGTP  (cytosol)
   Genes: 1051661_._3_._peg_._652

6. ATP:deoxyguanosine 5'-phosphotransferase, EC 2.7.1.113
   ATP + Deoxyguanosine ⇌ ADP + H+ + dGMP  (cytosol)
   Genes: (1051661_._3_._peg_._2494 and 1051661_._3_._peg_._2494) or 1051661_._3_._peg_._2494

7. ATP:(d)GMP phosphotransferase, EC 2.7.4.12, 2.7.4.8
   ATP + H+ + dGMP ⇌ ADP + dGDP  (cytosol)
   Genes: 1051661_._3_._peg_._1592 or 1051661_._3_._peg_._1592

8. 5-phosphoribosylamine:diphosphate phospho-alpha-D-ribosyltransferase (glutamate-amidating), EC 2.4.2.14
   H2O + L-Glutamine + PRPP → PPi + L-Glutamate + H+ + 5-Phosphoribosylamine  (cytosol)
   Genes: 1051661_._3_._peg_._1720 or 1051661_._3_._peg_._107

9. 5-Phospho-D-ribosylamine:glycine ligase (ADP-forming), EC 6.3.4.13
   ATP + Glycine + 5-Phosphoribosylamine → ADP + Phosphate + H+ + GAR  (cytosol)
   Genes: 1051661_._3_._peg_._1716

10. 10-Formyltetrahydrofolate:5'-phosphoribosylglycinamide formyltransferase, EC 2.1.2.2
   10-Formyltetrahydrofolate + GAR ⇌ H+ + Tetrahydrofolate + N-Formyl-GAR  (cytosol)
   Genes: 1051661_._3_._peg_._1718 or 1051661_._3_._peg_._1718

11. 10-Formyltetrahydrofolate:5'-phosphoribosyl-5-amino-4-imidazolecarboxamide formyltransferase, EC 2.1.2.3
   10-Formyltetrahydrofolate + AICAR ⇌ Tetrahydrofolate + FAICAR  (cytosol)
   Genes: 1051661_._3_._peg_._1717 and 1051661_._3_._peg_._1717

12. IMP 1,2-hydrolase (decyclizing), EC 2.1.2.3, 3.5.4.10
   H2O + IMP ⇌ FAICAR  (cytosol)
   Genes: 1051661_._3_._peg_._1717 and 1051661_._3_._peg_._1717

13. 5'-Phosphoribosylformylglycinamide:L-glutamine amido-ligase (ADP-forming), EC 6.3.5.3
   H2O + ATP + L-Glutamine + N-Formyl-GAR → ADP + Phosphate + L-Glutamate + H+ + 5'-Phosphoribosylformylglycinamidine  (cytosol)
   Genes: 1051661_._3_._peg_._1721 and 1051661_._3_._peg_._1722 and 1051661_._3_._peg_._1723

14. 2-(Formamido)-N1-(5-phosphoribosyl)acetamidine cyclo-ligase (ADP-forming), EC 6.3.3.1
   ATP + 5'-Phosphoribosylformylglycinamidine ⇌ ADP + Phosphate + H+ + AIR  (cytosol)
   Genes: 1051661_._3_._peg_._1719 or 1051661_._3_._peg_._1719

15. ATP:GDP phosphotransferase, EC 2.7.4.6
   ATP + GDP ⇌ ADP + GTP  (cytosol)
   Genes: 1051661_._3_._peg_._652

16. guanosine:phosphate alpha-D-ribosyltransferase, EC 2.4.2.1, 2.4.2.15
   Phosphate + Guanosine ⇌ Guanine + Ribose 1-phosphate  (cytosol)
   Genes: 1051661_._3_._peg_._314

17. GMP:diphosphate 5-phospho-alpha-D-ribosyltransferase, EC 2.4.2.22, 2.4.2.7, 2.4.2.8
   PRPP + Guanine → PPi + H+ + GMP  (cytosol)
   Genes: 1051661_._3_._peg_._2436

18. inosine-5'-phosphate:NADP+ oxidoreductase (aminating), EC 1.6.6.8, 1.7.1.7
   NADPH + 2 H+ + GMP → NADP + NH3 + IMP  (cytosol)
   Genes: 1051661_._3_._peg_._821

19. IMP:L-aspartate ligase (GDP-forming), EC 6.3.4.4
   GTP + L-Aspartate + IMP → Phosphate + GDP + 2 H+ + Adenylosuccinate  (cytosol)
   Genes: 1051661_._3_._peg_._147

20. N6-(1,2-dicarboxyethyl)AMP AMP-lyase (fumarate-forming), EC 4.3.2.2
   Adenylosuccinate ⇌ AMP + Fumarate  (cytosol)
   Genes: 1051661_._3_._peg_._1081 or 1051661_._3_._peg_._1081

21. 1-(5'-Phosphoribosyl)-5-amino-4-(N-succinocarboxamide)-imidazole AMP-lyase, EC 4.3.2.2
   SAICAR ⇌ H+ + Fumarate + AICAR  (cytosol)
   Genes: 1051661_._3_._peg_._1081 or 1051661_._3_._peg_._1081

22. IMP:NAD+ oxidoreductase, EC 1.1.1.205
   H2O + NAD + IMP ⇌ NADH + H+ + XMP  (cytosol)
   Genes: 1051661_._3_._peg_._263

23. ATP:GMP phosphotransferase, EC 2.7.4.8
   ATP + H+ + GMP ⇌ ADP + GDP  (cytosol)
   Genes: 1051661_._3_._peg_._1592 or 1051661_._3_._peg_._1592

24. Deoxyguanosine:orthophosphate ribosyltransferase, EC 2.4.2.1, 2.4.2.4
   Phosphate + Deoxyguanosine ⇌ Guanine + deoxyribose-1-phosphate  (cytosol)
   Genes: 1051661_._3_._peg_._314

25. Guanine aminohydrolase, EC 3.5.4.3
   H2O + H+ + Guanine → NH3 + XAN  (cytosol)
   Genes: 1051661_._3_._peg_._1099 or 1051661_._3_._peg_._2131

26. XMP:pyrophosphate phosphoribosyltransferase, EC 2.4.2.22, 2.4.2.8
   PRPP + XAN → PPi + H+ + XMP  (cytosol)
   Genes: 1051661_._3_._peg_._2436 or 1051661_._3_._peg_._1078

27. Xanthosine:orthophosphate ribosyltransferase, EC 2.4.2.-, 2.4.2.1
   Phosphate + Xanthosine ⇌ XAN + Ribose 1-phosphate  (cytosol)
   Genes: 1051661_._3_._peg_._314

28. inosine:phosphate alpha-D-ribosyltransferase, EC 2.4.2.1, 2.4.2.15
   Phosphate + Inosine ⇌ HYXN + Ribose 1-phosphate  (cytosol)
   Genes: 1051661_._3_._peg_._314

29. IMP:diphosphate phospho-D-ribosyltransferase, EC 2.4.2.8
   PRPP + HYXN → PPi + H+ + IMP  (cytosol)
   Genes: 1051661_._3_._peg_._2436

30. Deoxyinosine:orthophosphate ribosyltransferase, EC 2.4.2.1, 2.4.2.4
   Phosphate + Deoxyinosine ⇌ HYXN + deoxyribose-1-phosphate  (cytosol)
   Genes: 1051661_._3_._peg_._314

31. Deoxyadenosine:orthophosphate ribosyltransferase, EC 2.4.2.1
   Phosphate + Deoxyadenosine ⇌ Adenine + deoxyribose-1-phosphate  (cytosol)
   Genes: 1051661_._3_._peg_._314

32. AMP:diphosphate phospho-D-ribosyltransferase, EC 2.4.2.7, 2.4.2.8
   PRPP + Adenine → PPi + AMP + H+  (cytosol)
   Genes: 1051661_._3_._peg_._1514

33. Adenosine:phosphate alpha-D-ribosyltransferase, EC 2.4.2.1
   Phosphate + Adenosine ⇌ Adenine + Ribose 1-phosphate  (cytosol)
   Genes: 1051661_._3_._peg_._314

34. urate-3-ribonucleoside:phosphate D-ribosyltransferase, EC 2.4.2.16
   Phosphate + Urate-3-ribonucleoside ⇌ Urate + Ribose 1-phosphate  (cytosol)
   Genes: 1051661_._3_._peg_._2130

35. 1-(5-Phosphoribosyl)-5-amino-4-carboxyimidazole:L-aspartate ligase (ADP-forming), EC 6.3.2.6
   ATP + L-Aspartate + 5'-Phosphoribosyl-4-carboxy-5-aminoimidazole → ADP + Phosphate + H+ + SAICAR  (cytosol)
   Genes: 1051661_._3_._peg_._1724 or 1051661_._3_._peg_._1719

36. ATP:IDP phosphotransferase, EC 2.7.4.6
   ATP + IDP ⇌ ADP + ITP  (cytosol)
   Genes: 1051661_._3_._peg_._652

37. ADPribose ribophosphohydrolase, EC 3.6.1.-, 3.6.1.13, 3.6.1.21
   H2O + ADPribose → AMP + 2 H+ + ribose-5-phosphate  (cytosol)
   Genes: 1051661_._3_._peg_._1231 or 1051661_._3_._peg_._1381

38. ATP:deoxyadenosine 5'-phosphotransferase, EC 2.7.1.76
   ATP + Deoxyadenosine ⇌ ADP + H+ + dAMP  (cytosol)
   Genes: 1051661_._3_._peg_._2494 and 1051661_._3_._peg_._2494

39. ATP:dAMP phosphotransferase, EC 2.7.4.11, 2.7.4.3
   ATP + H+ + dAMP ⇌ ADP + dADP  (cytosol)
   Genes: 1051661_._3_._peg_._2390

40. ATP:dADP phosphotransferase, EC 2.7.4.6
   ATP + dADP ⇌ ADP + dATP  (cytosol)
   Genes: 1051661_._3_._peg_._652

41. 2'-Deoxyadenosine 5'-diphosphate:oxidized-thioredoxin 2'-oxidoreductase, EC 1.17.4.1
   ADP + trdrd → H2O + dADP + trdox  (cytosol)
   Genes: 1051661_._3_._peg_._1412 and 1051661_._3_._peg_._1413 and 1051661_._3_._peg_._661

42. ATP:GTP 3'-diphosphotransferase, EC 2.7.6.5
   ATP + GTP ⇌ AMP + 2 H+ + Guanosine 5'-triphosphate,3'-diphosphate  (cytosol)
   Genes: 1051661_._3_._peg_._1493 or 1051661_._3_._peg_._797

43. ATP diphosphate-lyase (cyclizing; 3',5'-cyclic-AMP-forming), EC 4.6.1.1
   ATP → PPi + H+ + cAMP  (cytosol)
   Genes: 1051661_._3_._peg_._796 or 1051661_._3_._peg_._796

44. 2',3'-Cyclic AMP 3'-nucleotidohydrolase, EC 3.1.4.16
   H2O + 2',3'-Cyclic AMP → H+ + 3'-AMP  (cytosol)
   Genes: 1051661_._3_._peg_._1298

45. 2',3'-Cyclic GMP 3'-nucleotidohydrolase, EC 3.1.4.16
   H2O + 2',3'-Cyclic GMP → H+ + Gp  (cytosol)
   Genes: 1051661_._3_._peg_._1298

46. ATP:adenosine 5'-phosphotransferase, EC 2.7.1.20, 2.7.1.74
   ATP + Adenosine ⇌ ADP + AMP + H+  (cytosol)
   Genes: 1051661_._3_._peg_._1673

47. 2'-Deoxyguanosine 5'-diphosphate:oxidized-thioredoxin 2'-oxidoreductase, EC 1.17.4.1
   GDP + trdrd → H2O + dGDP + trdox  (cytosol)
   Genes: 1051661_._3_._peg_._1412 and 1051661_._3_._peg_._1413 and 1051661_._3_._peg_._661

48. 5-Hydroxyisourate amidohydrolase, EC 3.5.2.17
   H2O + 5-Hydroxyisourate → H+ + 5-Hydroxy-2-oxo-4-ureido-2,5-dihydro-1H-imidazole-5-carboxylate  (cytosol)
   Genes: 1051661_._3_._peg_._1398

49. rxn04457
   5-Hydroxy-2-oxo-4-ureido-2,5-dihydro-1H-imidazole-5-carboxylate → CO2 + (R)-Allantoin  (cytosol)

50. Deoxyadenosine aminohydrolase, EC 3.5.4.4
   H2O + H+ + Deoxyadenosine → NH3 + Deoxyinosine  (cytosol)
   Genes: 1051661_._3_._peg_._2131

51. Adenosine aminohydrolase, EC 3.5.4.4
   H2O + H+ + Adenosine → NH3 + Inosine  (cytosol)
   Genes: 1051661_._3_._peg_._2131

52. 2'-Deoxyadenosine 5'-triphosphate:oxydized-thioredoxin 2'-oxidoreductase, EC 1.17.4.2
   ATP + trdrd → H2O + dATP + trdox  (cytosol)
   Genes: 1051661_._3_._peg_._157

Subsystem: Purine metabolism